formate assimilation into 5,10-methylenetetrahydrofolate in an organism or community that the file does not name
Subsystem of C_symbiosum (DriesClose/Validation-PaRMMoSaHN), a genome-scale metabolic model of an organism or community that the file does not name. It holds 3 reactions and 3 genes.

- ATP + Formate + Tetrahydrofolate -> Phosphate + ADP + 10-Formyltetrahydrofolate in the cytosol. Formate:tetrahydrofolate ligase (ADP-forming) (EC 6.3.4.3), encoded by NOEMGP_10520.
- H2O + 5-10-Methenyltetrahydrofolate <-> H+ + 10-Formyltetrahydrofolate in the cytosol. 5,10-Methenyltetrahydrofolate 5-hydrolase(decyclizing) (EC 3.5.4.9), encoded by NOEMGP_09010 or NOEMGP_10090.
- NADP + 5-10-Methylenetetrahydrofolate <-> NADPH + 5-10-Methenyltetrahydrofolate in the cytosol. 5,10-methylenetetrahydrofolate:NADP+ oxidoreductase (EC 1.5.1.5), encoded by NOEMGP_09010 or NOEMGP_10090.